One subsystem of Path2Models BMID000000140839, a genome-scale metabolic model of Shewanella piezotolerans (strain WP3 / JCM 13877): 4 reactions and 3 genes.
The model assigns no subsystems; reactions are grouped by the KEGG pathway of their KEGG reaction, so a group may be only a fragment of its pathway. Arrows are two-way because the pipeline did not curate directions.

1. dienelactone hydrolase, EC 3.1.1.45
   H2O + 3-Chloro-2-methyldienelactone <=> H(+) + 3-chloro-2-methyl-maleylacetate  (intracellular)
   Genes: swp_4332

2. dienelactone hydrolase, EC 3.1.1.-, 3.1.1.45
   H2O + 2-chloro-5-methyl-dienelactone <=> H(+) + 2-chloro-5-methyl-maleylacetate  (intracellular)
   Genes: swp_4332

3. Toluene,NADPH:oxogen oxidoreductase (3-hydroxylating), EC 1.14.13.-
   H2O + 3-phenylphenol + NADP(+) <=> H(+) + dioxygen + NADPH + toluene  (intracellular)
   Genes: swp_1828

4. R05599, EC 4.2.1.-
   H2O + (E)-2-benzylidenesuccinyl-CoA(5-) <=> 2-carboxymethyl-3-hydroxyphenylpropionyl-CoA  (intracellular)
   Genes: MetaCyc_GH6V_547_MONOMER

Genes: swp_4332, swp_1828, MetaCyc_GH6V_547_MONOMER

Subsystem: Toluene degradation